Phenylalanine, tyrosine and tryptophan biosynthesis in Ruminococcus callidus ATCC 27760
Subsystem of 411473.3 (emmamglass/ProbioticsAndWomensHealth), a genome-scale metabolic model of Ruminococcus callidus ATCC 27760. It holds 19 reactions and 22 genes.
The model file names no subsystems; reactions are grouped by the subsystem or pathway that their identifiers have in BiGG, VMH, KEGG or MetaCyc, so a group may be only a fragment of its pathway.
Gene identifiers with a prefix, such as ehl:EHLA_0039, appear to be sequence matches in KEGG and can belong to other species.

1. Dahpsyn-Rxn.N, EC 2.5.1.54, 4.1.2.15
   D-Erythrose4-phosphate + H2O + Phosphoenolpyruvate -> Phosphate + DAHP  (cytosol)
   Genes: ehl:EHLA_0039

2. 3-Dehydroquinate-Synthase-Rxn.D, EC 4.2.3.4
   DAHP -> 5-Dehydroquinate + Phosphate  (cytosol)
   Genes: rch:RUM_15490

3. 3-DEHYDROQUINATE-DEHYDRATASE-RXN, EC 4.2.1.10
   5-Dehydroquinate <-> H2O + 3-Dehydroshikimate  (cytosol)
   Genes: ccel:CCDG5_0481

4. Shikimate 5-Dehydrogenase, EC 1.1.1.25, 1.1.1.282
   NADP + Shikimate <-> 3-Dehydroshikimate + NADPH + H+  (cytosol)
   Genes: rus:RBI_I01756 or ptp:RCA23_c30470

5. L-Arogenate hydro-lyase (decarboxylating), EC 4.2.1.51, 4.2.1.91
   Pretyrosine + H+ -> L-Phenylalanine + H2O + CO2  (cytosol)
   Genes: esu:EUS_24630 or ddn:DND132_2219

6. ATP:shikimate 3-phosphotransferase, EC 2.7.1.71
   Shikimate + ATP <-> 3-phosphoshikimate + ADP + H+  (cytosol)
   Genes: bse:Bsel_0274 or rob:CK5_11100 or rus:RBI_I01757

7. 3-Phosphoshikimate 1-Carboxyvinyltransferase, EC 2.5.1.19
   Phosphoenolpyruvate + 3-phosphoshikimate -> Phosphate + 5-O--1-Carboxyvinyl-3-phosphoshikimate  (cytosol)
   Genes: rch:RUM_15480

8. Chorismate Synthase, EC 4.2.3.5
   5-O--1-Carboxyvinyl-3-phosphoshikimate -> Phosphate + Chorismate  (cytosol)
   Genes: rch:RUM_15470

9. Chorismate Mutase, EC 5.4.99.5
   Chorismate -> Prephenate  (cytosol)
   Genes: esu:EUS_24630 or rch:RUM_16580

10. Prephenate Dehydratase, EC 4.2.1.51, 4.2.1.91
   Prephenate + H+ -> Phenylpyruvate + H2O + CO2  (cytosol)
   Genes: esu:EUS_24630 or ddn:DND132_2219

11. Prephenate Dehydrogenase, EC 1.3.1.12
   NAD + Prephenate -> NADH + CO2 + p-hydroxyphenylpyruvate  (cytosol)
   Genes: rch:RUM_11700

12. L-arogenate:2-oxoglutarate aminotransferase, EC 2.6.1.57, 2.6.1.78
   Oxaloacetate + Pretyrosine <-> L-Aspartate + Prephenate  (cytosol)
   Genes: mdv:C5Q96_00430

13. ANS, EC 4.1.3.27
   L-Glutamine + Chorismate -> Anthranilate + Pyruvate + L-Glutamate + H+  (cytosol)
   Genes: arf:AR1Y2_2832 or rus:RBI_I01208

14. ANPRT, EC 2.4.2.18
   Anthranilate + PRPP -> N-5-phosphoribosyl-anthranilate + PPi + H+  (cytosol)
   Genes: daa:AKL17_1428 or rus:RBI_I01208

15. Pra Isomerase, EC 5.3.1.24
   N-5-phosphoribosyl-anthranilate <-> 1-(2-carboxyphenylamino)-1-deoxyribulose 5-phosphate  (cytosol)
   Genes: cmiu:B1H56_01930

16. 1-(2-Carboxyphenylamino)-1-deoxy-D-ribulose-5-phosphate, EC 4.1.1.48
   1-(2-carboxyphenylamino)-1-deoxyribulose 5-phosphate + H+ -> H2O + CO2 + Indoleglycerol phosphate  (cytosol)
   Genes: ral:Rumal_1715

17. (1S,2R)-1-C-(Indol-3-Yl)Glycerol 3-Phosphate D-Glyceraldehyde-3-Phosphate-Lyase, EC 4.1.2.8, 4.2.1.20
   Indoleglycerol phosphate <-> Glyceraldehyde3-phosphate + indol  (cytosol)
   Genes: acac:EYQ97_04170 or ral:Rumal_1713

18. L-Serine hydro-lyase (adding indoleglycerol-phosphate), EC 4.2.1.122, 4.2.1.20
   L-Serine + indol -> L-Tryptophan + H2O  (cytosol)
   Genes: acac:EYQ97_04170 or ral:Rumal_1713

19. Chorismate Pyruvate-Lyase (Amino-Accepting; Anthranilate-Forming), EC 4.1.3.27
   NH3 + Chorismate -> H2O + Pyruvate + H+ + Anthranilate  (cytosol)
   Genes: arf:AR1Y2_2832 or rus:RBI_I01208